One subsystem of Path2Models BMID000000141972, a genome-scale metabolic model of Halobacterium salinarum (strain ATCC 29341 / DSM 671 / R1): 2 reactions and 3 genes.
The model assigns no subsystems; reactions are grouped by the KEGG pathway of their KEGG reaction, so a group may be only a fragment of its pathway. Arrows are two-way because the pipeline did not curate directions.

1. acetyl-CoA:acetoacetyl-CoA C-acetyltransferase (thioester-hydrolysing, carboxymethyl-forming), EC 2.3.3.10, 4.1.3.5
   H(+) + CoA + (3S)-3-hydroxy-3-methylglutaryl-CoA(5-) ⇌ acetoacetyl-CoA(4-) + H2O + acetyl-CoA(4-)  (intracellular)
   Genes: hmgB [OE3296F]

2. Acetyl-CoA:acetyl-CoA C-acetyltransferase, EC 2.3.1.16, 2.3.1.9
   CoA + acetoacetyl-CoA(4-) ⇌ 2 acetyl-CoA(4-)  (intracellular)
   Genes: OE_RS02660 [OE2011R] or OE_RS03605 [OE2358F]

Genes: OE_RS02660, OE_RS03605, hmgB

Subsystem: Synthesis and degradation of ketone bodies